One subsystem of Lactobacillus ceti DSM 22408 (Tjmoutinho/Lactobacillus), a genome-scale metabolic model of Ligilactobacillus ceti DSM 22408: 6 reactions and 6 genes.
The model file names no subsystems; reactions are grouped by the subsystem or pathway that their identifiers have in BiGG, VMH, KEGG or MetaCyc, so a group may be only a fragment of its pathway.

1. L-ribulose-5-phosphate 4-epimerase, EC 5.1.3.4
   L-ribulose-5-phosphate <-> D-Xylulose5-phosphate  (cytosol)
   Genes: 1122146_._3_._peg_._953

2. L-Arabinose aldose-ketose-isomerase, EC 5.3.1.4
   L-Arabinose <-> L-Ribulose  (cytosol)
   Genes: 1122146_._3_._peg_._725

3. D-xylose aldose-ketose-isomerase, EC 5.3.1.5
   Xylose <-> D-Lyxulose  (cytosol)
   Genes: 1122146_._3_._peg_._1176

4. UTP:alpha-D-glucose-1-phosphate uridylyltransferase, EC 2.7.7.9
   UTP + Glucose-1-phosphate <-> PPi + UDP-glucose  (cytosol)
   Genes: 1122146_._3_._peg_._154

5. UDP-glucose:NAD+ 6-oxidoreductase, EC 1.1.1.22
   H2O + 2 NAD + UDP-glucose <-> 2 NADH + 3 H+ + UDPglucuronate  (cytosol)
   Genes: 1122146_._3_._peg_._151

6. L-xylulose 1-phosphate glycolaldehyde-lyase (glycerone-phosphate-forming), EC 4.1.2.19
   L-Xylulose 1-phosphate <-> Glycerone-phosphate + Glycolaldehyde  (cytosol)
   Genes: 1122146_._3_._peg_._116

Subsystem: Pentose and glucuronate interconversions